Cardiolipin Biosynthesis CL(8:0/i-13:0/i-14:0/i-22:0) (SMP0432997)

Organism: Mus musculus
Category: Metabolite Pathway / Metabolic

Description
Cardiolipin (CL) is an important component of the inner mitochondrial membrane where it constitutes about 20% of the total lipid composition. It is essential for the optimal function of numerous enzymes that are involved in mitochondrial energy metabolism (Wikipedia). Cardiolipin biosynthesis occurs mainly in the mitochondria, but there also exists an alternative synthesis route for CDP-diacylglycerol that takes place in the endoplasmic reticulum. This second route may supplement this pathway. All membrane-localized enzymes are coloured dark green in the image. First, dihydroxyacetone phosphate (or glycerone phosphate) from glycolysis is used by the cytosolic enzyme glycerol-3-phosphate dehydrogenase [NAD(+)] to synthesize sn-glycerol 3-phosphate. Second, the mitochondrial outer membrane enzyme glycerol-3-phosphate acyltransferase esterifies an acyl-group to the sn-1 position of sn-glycerol 3-phosphate to form 1-acyl-sn-glycerol 3-phosphate (lysophosphatidic acid or LPA). Third, the enzyme 1-acyl-sn-glycerol-3-phosphate acyltransferase converts LPA into phosphatidic acid (PA or 1,2-diacyl-sn-glycerol 3-phosphate) by esterifying an acyl-group to the sn-2 position of the glycerol backbone. PA is then transferred to the inner mitochondrial membrane to continue cardiolipin synthesis. Fourth, magnesium-dependent phosphatidate cytidylyltransferase catalyzes the conversion of PA into CDP-diacylglycerol. Fifth, CDP-diacylglycerol--glycerol-3-phosphate 3-phosphatidyltransferase synthesizes phosphatidylglycerophosphate (PGP). Sixth, phosphatidylglycerophosphatase and protein-tyrosine phosphatase dephosphorylates PGP to form phosphatidylglycerol (PG). Last, cardiolipin synthase catalyzes the synthesis of cardiolipin by transferring a phosphatidyl group from a second CDP-diacylglycerol to PG. It requires a divalent metal cation cofactor.

References
PMID 3027100, PMID 3755721, PMID 3015943, PMID 1721057, PMID 16682971, PMID 16141072